Pathway: Biosynthesis of secondary metabolites - Agrobacterium fabrum (part 3 of 3)
KEGG pathway atu01110
Organism: Agrobacterium fabrum (Prokaryotes > Bacteria > Alphaproteobacteria > Agrobacterium)
Projected from a reference pathway through KEGG orthologs, so not all of it need apply to this organism.

## Further reactions
L-Ornithine <=> Putrescine. L-Ornithine <=> Putrescine + CO2 (R00670, EC 4.1.1.17). Catalysed by ornithine decarboxylase: speF (Atu3196).
L-Ornithine <=> L-Proline. L-Ornithine <=> L-Proline + Ammonia (R00671, EC 4.3.1.12). Catalysed by ornithine cyclodeaminase: ocd (Atu6016).
sn-Glycerol 3-phosphate <=> Glycerone phosphate. sn-Glycerol 3-phosphate + NAD+ <=> Glycerone phosphate + NADH + H+ (R00842, EC 1.1.1.94). Catalysed by glycerol-3-phosphate dehydrogenase (NAD(P)+): gpsA (Atu2650).
sn-Glycerol 3-phosphate <=> Glycerone phosphate. sn-Glycerol 3-phosphate + NADP+ <=> Glycerone phosphate + NADPH + H+ (R00844, EC 1.1.1.94). Catalysed by glycerol-3-phosphate dehydrogenase (NAD(P)+): gpsA.
sn-Glycerol 3-phosphate <=> Glycerone phosphate. sn-Glycerol 3-phosphate + FAD <=> Glycerone phosphate + FADH2 (R00848, EC 1.1.5.3). Catalysed by glycerol-3-phosphate dehydrogenase: glpD (Atu3578), glpD (Atu3876), glpD (Atu3897).
sn-Glycerol 3-phosphate <=> 1-Acyl-sn-glycerol 3-phosphate. Acyl phosphate + sn-Glycerol 3-phosphate <=> 1-Acyl-sn-glycerol 3-phosphate + Orthophosphate (R12241, EC 2.3.1.275). Catalysed by acyl phosphate:glycerol-3-phosphate acyltransferase: Atu1306.
D-Ribulose 5-phosphate <=> D-Xylulose 5-phosphate (R01529, EC 5.1.3.1). Catalysed by ribulose-phosphate 3-epimerase: rpe (Atu1839).
2-Polyprenyl-6-methoxyphenol <=> 2-Polyprenyl-6-methoxy-1,4-benzoquinone. 2-Polyprenyl-6-methoxyphenol + Oxygen <=> 2-Polyprenyl-6-methoxy-1,4-benzoquinone + H2O (R08773, EC 1.14.13.-). Catalysed by 2-octaprenyl-6-methoxyphenol hydroxylase: ubiH, Atu2755.
2-Polyprenyl-6-methoxy-1,4-benzoquinone <=> 2-Polyprenyl-3-methyl-6-methoxy-1,4-benzoquinone. 2-Polyprenyl-6-methoxy-1,4-benzoquinone + S-Adenosyl-L-methionine <=> 2-Polyprenyl-3-methyl-6-methoxy-1,4-benzoquinone + S-Adenosyl-L-homocysteine (R08774). Catalysed by demethylmenaquinone methyltransferase / 2-methoxy-6-polyprenyl-1,4-benzoquinol methylase: ubiE.
D-Fructose 1,6-bisphosphate <=> Glycerone phosphate + D-Glyceraldehyde 3-phosphate (R01068, EC 4.1.2.13). Catalysed by fructose-bisphosphate aldolase, class I: Atu3740.
D-Glyceraldehyde 3-phosphate <=> Glycerone phosphate (R01015, EC 5.3.1.1). Catalysed by triosephosphate isomerase (TIM): tpiA (Atu1620).
D-Glyceraldehyde 3-phosphate <=> 3-Phospho-D-glyceroyl phosphate. D-Glyceraldehyde 3-phosphate + Orthophosphate + NAD+ <=> 3-Phospho-D-glyceroyl phosphate + NADH + H+ (R01061, EC 1.2.1.12). Catalysed by glyceraldehyde 3-phosphate dehydrogenase (phosphorylating): gapA (Atu3737).
D-Glyceraldehyde 3-phosphate + D-Fructose 6-phosphate <=> D-Erythrose 4-phosphate + D-Xylulose 5-phosphate. D-Fructose 6-phosphate + D-Glyceraldehyde 3-phosphate <=> D-Erythrose 4-phosphate + D-Xylulose 5-phosphate (R01067, EC 2.2.1.1). Catalysed by transketolase: tktB (Atu1901), tkt (Atu1902), tktA (Atu3736).
D-Glyceraldehyde 3-phosphate + Sedoheptulose 7-phosphate <=> D-Xylulose 5-phosphate + D-Ribose 5-phosphate. Sedoheptulose 7-phosphate + D-Glyceraldehyde 3-phosphate <=> D-Ribose 5-phosphate + D-Xylulose 5-phosphate (R01641, EC 2.2.1.1). Catalysed by transketolase: tktB, tkt, tktA.
D-Ribose 5-phosphate <=> 5-Phospho-alpha-D-ribose 1-diphosphate. ATP + D-Ribose 5-phosphate <=> AMP + 5-Phospho-alpha-D-ribose 1-diphosphate (R01049, EC 2.7.6.1). Catalysed by ribose-phosphate pyrophosphokinase: prsA (Atu2218).
D-Ribose 5-phosphate <=> D-Ribulose 5-phosphate (R01056, EC 5.3.1.6). Catalysed by ribose 5-phosphate isomerase A: rpiA (Atu1613).
D-Glyceraldehyde 3-phosphate + Sedoheptulose 7-phosphate <=> D-Erythrose 4-phosphate + D-Fructose 6-phosphate. Sedoheptulose 7-phosphate + D-Glyceraldehyde 3-phosphate <=> D-Erythrose 4-phosphate + D-Fructose 6-phosphate (R08575, EC 2.2.1.2). Catalysed by transaldolase: talB (Atu4464).
D-Fructose 6-phosphate <=> D-Fructose 1,6-bisphosphate. Diphosphate + D-Fructose 6-phosphate <=> Orthophosphate + D-Fructose 1,6-bisphosphate (R00764, EC 2.7.1.90). Catalysed by diphosphate-dependent phosphofructokinase: pfp (Atu2115).
2-Oxoadipate <=> Glutaryl-CoA. 2-Oxoadipate + CoA + NAD+ <=> Glutaryl-CoA + CO2 + NADH + H+ (R01933, EC 1.2.1.-). Catalysed by dihydrolipoyl dehydrogenase: lpdA; 2-oxoglutarate dehydrogenase E2 component (dihydrolipoamide succinyltransferase): sucB.
Glutaryl-CoA <=> Crotonoyl-CoA. Glutaryl-CoA + Electron-transferring flavoprotein <=> Crotonoyl-CoA + Reduced electron-transferring flavoprotein + CO2 (R02488, EC 1.3.8.6). Catalysed by glutaryl-CoA dehydrogenase: gcdH (Atu4418).
Indole <=> L-Tryptophan. L-Serine + Indole <=> L-Tryptophan + H2O (R00674, EC 4.2.1.20). Catalysed by tryptophan synthase alpha chain: trpA; tryptophan synthase beta chain: trpB.
Shikimate <=> 3-Dehydroshikimate. Shikimate + PQQ <=> 3-Dehydroshikimate + PQQH2 (R02415, EC 1.1.5.8). Catalysed by quinate dehydrogenase (quinone): Atu3354.
Shikimate <=> 3-Dehydroshikimate. Shikimate + NAD+ <=> 3-Dehydroshikimate + NADH + H+ (R06847, EC 1.1.1.24). Catalysed by quinate/shikimate dehydrogenase (NAD+): aroE.
L-Arginine <=> Urea + L-Ornithine. L-Arginine + H2O <=> L-Ornithine + Urea (R00551, EC 3.5.3.1). Catalysed by arginase: arcA (Atu4007), arc (Atu6018).
Agmatine <=> Putrescine. Agmatine + H2O <=> Putrescine + Urea (R01157, EC 3.5.3.11). Catalysed by agmatinase: speB (Atu1245).
Propanoyl-CoA <=> (S)-Methylmalonyl-CoA. ATP + Propanoyl-CoA + HCO3- <=> ADP + Orthophosphate + (S)-Methylmalonyl-CoA (R01859, EC 6.4.1.3). Catalysed by propionyl-CoA carboxylase alpha subunit: pccA (Atu3581); propionyl-CoA carboxylase beta subunit: Atu3586; acetyl-CoA/propionyl-CoA/long-chain acyl-CoA carboxylase, biotin carboxylase, biotin carboxyl carrier protein: Atu3913.
Prephenate <=> 3-(4-Hydroxyphenyl)pyruvate. Prephenate + NAD+ <=> 3-(4-Hydroxyphenyl)pyruvate + CO2 + NADH + H+ (R01728, EC 1.3.1.12). Catalysed by cyclohexadieny/prephenate dehydrogenase: tyrC.
Isocitrate <=> Oxalosuccinate. Isocitrate + NADP+ <=> Oxalosuccinate + NADPH + H+ (R01899, EC 1.1.1.42). Catalysed by isocitrate dehydrogenase: icdA (Atu1870).
Oxalosuccinate <=> 2-Oxoglutarate. Oxalosuccinate <=> 2-Oxoglutarate + CO2 (R00268, EC 1.1.1.42). Catalysed by isocitrate dehydrogenase: icdA.
(S)-Malate <=> Oxaloacetate. (S)-Malate + Quinone <=> Oxaloacetate + Hydroquinone (R00361, EC 1.1.5.4). Catalysed by malate dehydrogenase (quinone): mqo (Atu0811).
(S)-Malate <=> Fumarate. (S)-Malate <=> Fumarate + H2O (R01082, EC 4.2.1.2). Catalysed by fumarate hydratase, class II: fumC (Atu1616).
D-Glucose 1-phosphate <=> alpha-D-Glucose 6-phosphate (R00959, EC 5.4.2.2). Catalysed by phosphoglucomutase: exoC (Atu4074).
alpha-D-Glucose 6-phosphate <=> beta-D-Glucose 6-phosphate (R02739, EC 5.3.1.9). Catalysed by glucose-6-phosphate isomerase: pgi (Atu0404).
beta-D-Glucose 6-phosphate <=> D-Glucono-1,5-lactone 6-phosphate. beta-D-Glucose 6-phosphate + NADP+ <=> D-Glucono-1,5-lactone 6-phosphate + NADPH + H+ (R02736, EC 1.1.1.363, 1.1.1.49). Catalysed by glucose-6-phosphate 1-dehydrogenase: zwf (Atu0600), Atu4835.
D-Glucono-1,5-lactone 6-phosphate <=> 6-Phospho-D-gluconate. D-Glucono-1,5-lactone 6-phosphate + H2O <=> 6-Phospho-D-gluconate (R02035, EC 3.1.1.31). Catalysed by 6-phosphogluconolactonase: pgl (Atu0599).
6-Phospho-D-gluconate <=> D-Ribulose 5-phosphate. 6-Phospho-D-gluconate + NADP+ <=> D-Ribulose 5-phosphate + CO2 + NADPH + H+ (R01528, EC 1.1.1.44). Catalysed by 6-phosphogluconate dehydrogenase: gntZ (Atu1526), Atu4834.
6-Phospho-D-gluconate <=> D-Ribulose 5-phosphate. 6-Phospho-D-gluconate + NAD+ <=> D-Ribulose 5-phosphate + CO2 + NADH + H+ (R10221, EC 1.1.1.343). Catalysed by 6-phosphogluconate dehydrogenase: gntZ, Atu4834.
beta-D-Glucose 6-phosphate <=> D-Glucono-1,5-lactone 6-phosphate. beta-D-Glucose 6-phosphate + NAD+ <=> D-Glucono-1,5-lactone 6-phosphate + NADH + H+ (R10907, EC 1.1.1.363). Catalysed by glucose-6-phosphate 1-dehydrogenase: zwf, Atu4835.
alpha-D-Glucose 6-phosphate <=> beta-D-Fructose 6-phosphate (R02740, EC 5.3.1.9). Catalysed by glucose-6-phosphate isomerase: pgi.
alpha-D-Glucose 6-phosphate <=> D-Fructose 6-phosphate (R13199, EC 5.3.1.9). Catalysed by glucose-6-phosphate isomerase: pgi.
D-Glucose 1-phosphate <=> D-Glucose 6-phosphate (R08639, EC 5.4.2.2). Catalysed by phosphoglucomutase: exoC.
D-Glucose 6-phosphate <=> D-Glucose. ATP + D-Glucose <=> ADP + D-Glucose 6-phosphate (R00299, EC 2.7.1.2). Catalysed by glucokinase: glk (Atu0184).
D-Glucono-1,5-lactone <=> D-Gluconic acid. D-Glucono-1,5-lactone + H2O <=> D-Gluconic acid (R01519, EC 3.1.1.17). Catalysed by gluconolactonase: Atu4029.
D-Gluconic acid <=> 6-Phospho-D-gluconate. ATP + D-Gluconic acid <=> ADP + 6-Phospho-D-gluconate (R01737, EC 2.7.1.12). Catalysed by gluconokinase: gntK (Atu0195).
D-Glucose <=> D-Glucono-1,5-lactone. D-Glucose + Ubiquinone <=> D-Glucono-1,5-lactone + Ubiquinol (R06620, EC 1.1.5.2). Catalysed by quinoprotein glucose dehydrogenase: gcd (Atu4135).
D-Glucose 6-phosphate <=> D-Fructose 6-phosphate (R00771, EC 5.3.1.9). Catalysed by glucose-6-phosphate isomerase: pgi.
1D-myo-Inositol 3-phosphate <=> myo-Inositol. 1D-myo-Inositol 3-phosphate + H2O <=> myo-Inositol + Orthophosphate (R01187, EC 3.1.3.25). Catalysed by myo-inositol-1(or 4)-monophosphatase: Atu0694, suhB (Atu3748), Atu4573, Atu4787.
myo-Inositol <=> 2,4,6/3,5-Pentahydroxycyclohexanone. myo-Inositol + NAD+ <=> 2,4,6/3,5-Pentahydroxycyclohexanone + NADH + H+ (R01183, EC 1.1.1.18). Catalysed by myo-inositol 2-dehydrogenase / D-chiro-inositol 1-dehydrogenase: idhA (Atu4012), iolG (Atu4554).
Starch <=> D-Glucose 1-phosphate. Starch + Orthophosphate <=> Amylose + D-Glucose 1-phosphate (R02111, EC 2.4.1.1). Catalysed by glycogen phosphorylase: glgP (Atu4078).
Starch <=> Maltose + Dextrin. Starch <=> Dextrin + Maltose (R02112, EC 3.2.1.1). Catalysed by alpha-amylase: amyA (Atu3914).
Maltodextrin <=> Maltose. Maltodextrin + H2O <=> Maltose (R11262, EC 3.2.1.1). Catalysed by alpha-amylase: amyA.
L-Homoserine <=> O-Succinyl-L-homoserine. Succinyl-CoA + L-Homoserine <=> CoA + O-Succinyl-L-homoserine (R01777, EC 2.3.1.46). Catalysed by homoserine O-succinyltransferase/O-acetyltransferase: metA (Atu2718).
Succinate <=> Succinyl-CoA. ATP + Succinate + CoA <=> ADP + Orthophosphate + Succinyl-CoA (R00405, EC 6.2.1.5). Catalysed by succinyl-CoA synthetase alpha subunit: sucD (Atu2637); succinyl-CoA synthetase beta subunit: sucC (Atu2638).
Succinate <=> Fumarate. Quinone + Succinate <=> Hydroquinone + Fumarate (R02164, EC 1.3.5.1). Catalysed by succinate dehydrogenase flavoprotein subunit: sdhA (Atu2643); succinate dehydrogenase iron-sulfur subunit: sdhB (Atu2642); succinate dehydrogenase cytochrome b subunit: sdhC (Atu2645); succinate dehydrogenase membrane anchor subunit: sdhD (Atu2644).
Succinate <=> Succinyl-CoA. Succinyl-CoA + Acetate <=> Acetyl-CoA + Succinate (R10343, EC 2.8.3.18). Catalysed by succinyl-CoA:acetate CoA-transferase: Atu0396.
L-Threonine <=> Glycine. L-Threonine <=> Glycine + Acetaldehyde (R00751, EC 4.1.2.48). Catalysed by threonine aldolase: ald (Atu3785).
L-Threonine <=> 2-Oxobutanoate. L-Threonine <=> 2-Oxobutanoate + Ammonia (R00996, EC 4.3.1.19). Catalysed by threonine dehydratase: ilvA, tdcB.
Penicillin <=> Penicilloic acid. Penicillin + H2O <=> Penicilloic acid (R06363, EC 3.5.2.6). Catalysed by beta-lactamase class A: Atu3376.
Fe-coproporphyrin III <=> Coproporphyrin III. Fe-coproporphyrin III + 2 H+ <=> Coproporphyrin III + Fe2+ (R11329, EC 4.99.1.9). Catalysed by protoporphyrin/coproporphyrin ferrochelatase: hemH.
Aminofructose 6-phosphate <=> Iminoerythrose 4-phosphate. Aminofructose 6-phosphate + D-Ribose 5-phosphate <=> Iminoerythrose 4-phosphate + Sedoheptulose 7-phosphate (R06590, EC 2.2.1.1). Catalysed by transketolase: tktB, tkt, tktA.
AMP <=> ADP. ATP + AMP <=> 2 ADP (R00127, EC 2.7.4.3). Catalysed by adenylate kinase: adk (Atu1926).
IMP <=> 1-(5'-Phosphoribosyl)-5-formamido-4-imidazolecarboxamide. IMP + H2O <=> 1-(5'-Phosphoribosyl)-5-formamido-4-imidazolecarboxamide (R01127, EC 3.5.4.10). Catalysed by phosphoribosylaminoimidazolecarboxamide formyltransferase / IMP cyclohydrolase: purH (Atu2823).
IMP <=> Xanthosine 5'-phosphate. IMP + NAD+ + H2O <=> Xanthosine 5'-phosphate + NADH + H+ (R01130, EC 1.1.1.205). Catalysed by IMP dehydrogenase: guaB (Atu0624).
Xanthosine 5'-phosphate <=> Xanthine. Xanthosine 5'-phosphate + Diphosphate <=> Xanthine + 5-Phospho-alpha-D-ribose 1-diphosphate (R02142, EC 2.4.2.22, 2.4.2.8). Catalysed by hypoxanthine phosphoribosyltransferase: hpt (Atu3604); xanthine phosphoribosyltransferase: gpt (Atu1731).
Xanthosine 5'-phosphate <=> Xanthosine. Xanthosine 5'-phosphate + H2O <=> Xanthosine + Orthophosphate (R02719, EC 3.1.3.5). Catalysed by 5'/3'-nucleotidase: surE (Atu1702); 5'-nucleotidase / UDP-sugar diphosphatase: Atu3770.
Xanthosine <=> Xanthine. Xanthosine + Orthophosphate <=> Xanthine + alpha-D-Ribose 1-phosphate (R02297, EC 2.4.2.1). Catalysed by purine-nucleoside phosphorylase: deoD (Atu0131).
L-Asparagine <=> L-Aspartate. L-Asparagine + H2O <=> L-Aspartate + Ammonia (R00485, EC 3.5.1.1). Catalysed by L-asparaginase: ansA (Atu3791); L-asparaginase / beta-aspartyl-peptidase: asg (Atu3044).
Sulfate <=> Adenylyl sulfate. ATP + Sulfate <=> Diphosphate + Adenylyl sulfate (R00529, EC 2.7.7.4). Catalysed by sulfate adenylyltransferase subunit 1: cysN (Atu0816); sulfate adenylyltransferase subunit 2: Atu0817.
N-Acetylornithine <=> L-Ornithine. N-Acetylornithine + H2O <=> Acetate + L-Ornithine (R00669, EC 3.5.1.16). Catalysed by acetylornithine deacetylase: argE (Atu3398), argE (Atu5479).
Ethanol <=> Acetaldehyde. Ethanol + NADP+ <=> Acetaldehyde + NADPH + H+ (R00746, EC 1.1.1.2). Catalysed by alcohol dehydrogenase (NADP+): Atu1557, adh (Atu2022).
Ethanol <=> Acetaldehyde. Ethanol + NAD+ <=> Acetaldehyde + NADH + H+ (R00754, EC 1.1.1.1). Catalysed by alcohol dehydrogenase: Atu1595, adh (Atu2151), adhC (Atu4289); S-(hydroxymethyl)glutathione dehydrogenase / alcohol dehydrogenase: adhC (Atu1670); alcohol dehydrogenase, propanol-preferring: adhP (Atu0626).
5-Phosphoribosylamine <=> 5-Phospho-alpha-D-ribose 1-diphosphate. 5-Phosphoribosylamine + Diphosphate + L-Glutamate <=> L-Glutamine + 5-Phospho-alpha-D-ribose 1-diphosphate + H2O (R01072, EC 2.4.2.14). Catalysed by amidophosphoribosyltransferase: purF (Atu1075).
L-Leucine <=> 4-Methyl-2-oxopentanoate. L-Leucine + 2-Oxoglutarate <=> 4-Methyl-2-oxopentanoate + L-Glutamate (R01090, EC 2.6.1.42). Catalysed by branched-chain amino acid aminotransferase: ilvE.
Butanoyl-CoA <=> Crotonoyl-CoA. Butanoyl-CoA + FAD <=> FADH2 + Crotonoyl-CoA (R01175, EC 1.3.8.1, 1.3.8.7). Catalysed by butyryl-CoA dehydrogenase: mmgC (Atu3474); acyl-CoA dehydrogenase: acd (Atu2572).
alpha-D-Glucose <=> beta-D-Glucose (R01602, EC 5.1.3.3). Catalysed by aldose 1-epimerase: Atu2719, Atu4083, Atu4197.
beta-D-Glucose <=> beta-D-Glucose 6-phosphate. ATP + beta-D-Glucose <=> ADP + beta-D-Glucose 6-phosphate (R01600, EC 2.7.1.2). Catalysed by glucokinase: glk.
beta-D-Glucose <=> beta-D-Glucose 6-phosphate. Polyphosphate + beta-D-Glucose <=> Polyphosphate + beta-D-Glucose 6-phosphate (R02187, EC 2.7.1.63). Catalysed by polyphosphate glucokinase: Atu4836.
Apo-[acyl-carrier protein] <=> Acyl-carrier protein. CoA + Apo-[acyl-carrier protein] <=> Adenosine 3',5'-bisphosphate + Acyl-carrier protein (R01625, EC 2.7.8.7). Catalysed by holo-[acyl-carrier protein] synthase: acpS (Atu1033); enterobactin synthetase component D / holo-[acyl-carrier protein] synthase: Atu4416.
alpha-D-Glucose <=> alpha-D-Glucose 6-phosphate. ATP + alpha-D-Glucose <=> ADP + alpha-D-Glucose 6-phosphate (R01786, EC 2.7.1.2). Catalysed by glucokinase: glk.
(S)-3-Hydroxybutanoyl-CoA <=> Acetoacetyl-CoA. (S)-3-Hydroxybutanoyl-CoA + NAD+ <=> Acetoacetyl-CoA + NADH + H+ (R01975, EC 1.1.1.35). Catalysed by 3-hydroxyacyl-CoA dehydrogenase / enoyl-CoA hydratase / 3-hydroxybutyryl-CoA epimerase: fadB (Atu0503).
alpha-D-Glucose <=> alpha-D-Glucose 6-phosphate. Polyphosphate + alpha-D-Glucose <=> Polyphosphate + alpha-D-Glucose 6-phosphate (R02189, EC 2.7.1.63). Catalysed by polyphosphate glucokinase: Atu4836.
N-Acetylornithine <=> N-Acetyl-L-glutamate 5-semialdehyde. N-Acetylornithine + 2-Oxoglutarate <=> N-Acetyl-L-glutamate 5-semialdehyde + L-Glutamate (R02283, EC 2.6.1.11). Catalysed by acetylornithine/N-succinyldiaminopimelate aminotransferase: argD (Atu0428).
Prunasin <=> Mandelonitrile. Prunasin + H2O <=> Mandelonitrile + D-Glucose (R02558, EC 3.2.1.21). Catalysed by beta-glucosidase: bgl.
(R,R)-Butane-2,3-diol <=> (R)-Acetoin. (R,R)-Butane-2,3-diol + NAD+ <=> (R)-Acetoin + NADH + H+ (R02946, EC 1.1.1.4). Catalysed by (R,R)-butanediol dehydrogenase / meso-butanediol dehydrogenase / diacetyl reductase: Atu2053, Atu4740; meso-butanediol dehydrogenase / (S,S)-butanediol dehydrogenase / diacetyl reductase: Atu1905.
Prunasin <=> Amygdalin. Prunasin + D-Glucose <=> Amygdalin + H2O (R02985, EC 3.2.1.21). Catalysed by beta-glucosidase: bgl.
(S)-3-Hydroxybutanoyl-CoA <=> Crotonoyl-CoA. (S)-3-Hydroxybutanoyl-CoA <=> Crotonoyl-CoA + H2O (R03026, EC 4.2.1.17). Catalysed by enoyl-CoA hydratase: fadB (Atu0322), Atu3505; 3-hydroxyacyl-CoA dehydrogenase / enoyl-CoA hydratase / 3-hydroxybutyryl-CoA epimerase: fadB.
(S)-2-Methylbutanoyl-CoA <=> 2-Methylbut-2-enoyl-CoA. (S)-2-Methylbutanoyl-CoA + Acceptor <=> 2-Methylbut-2-enoyl-CoA + Reduced acceptor (R03172, EC 1.3.8.1, 1.3.8.7). Catalysed by butyryl-CoA dehydrogenase: mmgC; acyl-CoA dehydrogenase: acd.
Links (S)-2-Methylbutanoyl-CoA and CoA. (S)-2-Methylbutanoyl-CoA + Enzyme N6-(dihydrolipoyl)lysine <=> CoA + [Dihydrolipoyllysine-residue (2-methylpropanoyl)transferase] S-(2-methylbutanoyl)dihydrolipoyllysine (R03174, EC 2.3.1.168). Catalysed by 2-oxoisovalerate dehydrogenase E2 component (dihydrolipoyl transacylase): bkdB (Atu3471).
(S,S)-Butane-2,3-diol <=> (S)-Acetoin. (S,S)-Butane-2,3-diol + NAD+ <=> (S)-Acetoin + NADH + H+ (R03707, EC 1.1.1.76). Catalysed by meso-butanediol dehydrogenase / (S,S)-butanediol dehydrogenase / diacetyl reductase: Atu1905.
5-Phosphoribosylamine <=> 5'-Phosphoribosylglycinamide. ATP + 5-Phosphoribosylamine + Glycine <=> ADP + Orthophosphate + 5'-Phosphoribosylglycinamide (R04144, EC 6.3.4.13). Catalysed by phosphoribosylamine---glycine ligase: purD (Atu0647).
5'-Phosphoribosylglycinamide <=> 5'-Phosphoribosyl-N-formylglycinamide. 10-Formyltetrahydrofolate + 5'-Phosphoribosylglycinamide <=> Tetrahydrofolate + 5'-Phosphoribosyl-N-formylglycinamide (R04325, EC 2.1.2.2). Catalysed by phosphoribosylglycinamide formyltransferase 1: purN (Atu1140).
5'-Phosphoribosyl-N-formylglycinamide <=> 2-(Formamido)-N1-(5'-phosphoribosyl)acetamidine. ATP + 5'-Phosphoribosyl-N-formylglycinamide + L-Glutamine + H2O <=> ADP + Orthophosphate + 2-(Formamido)-N1-(5'-phosphoribosyl)acetamidine + L-Glutamate (R04463, EC 6.3.5.3). Catalysed by phosphoribosylformylglycinamidine synthase subunit PurS: purS (Atu1844); phosphoribosylformylglycinamidine synthase subunit PurQ / glutaminase: purQ; phosphoribosylformylglycinamidine synthase subunit PurL: purL (Atu1850).
2-(Formamido)-N1-(5'-phosphoribosyl)acetamidine <=> Aminoimidazole ribotide. ATP + 2-(Formamido)-N1-(5'-phosphoribosyl)acetamidine <=> ADP + Orthophosphate + Aminoimidazole ribotide (R04208, EC 6.3.3.1). Catalysed by phosphoribosylformylglycinamidine cyclo-ligase: garS (Atu1141).
Aminoimidazole ribotide <=> 5-Carboxyamino-1-(5-phospho-D-ribosyl)imidazole. ATP + Aminoimidazole ribotide + HCO3- <=> ADP + Orthophosphate + 5-Carboxyamino-1-(5-phospho-D-ribosyl)imidazole (R07404, EC 6.3.4.18). Catalysed by 5-(carboxyamino)imidazole ribonucleotide synthase: purK (Atu3755).
5-Carboxyamino-1-(5-phospho-D-ribosyl)imidazole <=> 1-(5-Phospho-D-ribosyl)-5-amino-4-imidazolecarboxylate (R07405, EC 5.4.99.18). Catalysed by 5-(carboxyamino)imidazole ribonucleotide mutase: purE (Atu3754).
1-(5-Phospho-D-ribosyl)-5-amino-4-imidazolecarboxylate <=> 1-(5'-Phosphoribosyl)-5-amino-4-(N-succinocarboxamide)-imidazole. ATP + 1-(5-Phospho-D-ribosyl)-5-amino-4-imidazolecarboxylate + L-Aspartate <=> ADP + Orthophosphate + 1-(5'-Phosphoribosyl)-5-amino-4-(N-succinocarboxamide)-imidazole (R04591, EC 6.3.2.6). Catalysed by phosphoribosylaminoimidazole-succinocarboxamide synthase: purC (Atu1843), purC (Atu2548).
1-(5'-Phosphoribosyl)-5-amino-4-(N-succinocarboxamide)-imidazole <=> 1-(5'-Phosphoribosyl)-5-amino-4-imidazolecarboxamide. 1-(5'-Phosphoribosyl)-5-amino-4-(N-succinocarboxamide)-imidazole <=> Fumarate + 1-(5'-Phosphoribosyl)-5-amino-4-imidazolecarboxamide (R04559, EC 4.3.2.2). Catalysed by adenylosuccinate lyase: purB (Atu1841).
1-(5'-Phosphoribosyl)-5-amino-4-imidazolecarboxamide <=> 1-(5'-Phosphoribosyl)-5-formamido-4-imidazolecarboxamide. 10-Formyltetrahydrofolate + 1-(5'-Phosphoribosyl)-5-amino-4-imidazolecarboxamide <=> Tetrahydrofolate + 1-(5'-Phosphoribosyl)-5-formamido-4-imidazolecarboxamide (R04560, EC 2.1.2.3). Catalysed by phosphoribosylaminoimidazolecarboxamide formyltransferase / IMP cyclohydrolase: purH.
(2S,3S)-3-Hydroxy-2-methylbutanoyl-CoA <=> 2-Methylacetoacetyl-CoA. (2S,3S)-3-Hydroxy-2-methylbutanoyl-CoA + NAD+ <=> 2-Methylacetoacetyl-CoA + NADH + H+ (R04203, EC 1.1.1.35). Catalysed by 3-hydroxyacyl-CoA dehydrogenase / enoyl-CoA hydratase / 3-hydroxybutyryl-CoA epimerase: fadB.
(2S,3S)-3-Hydroxy-2-methylbutanoyl-CoA <=> 2-Methylbut-2-enoyl-CoA. (2S,3S)-3-Hydroxy-2-methylbutanoyl-CoA <=> 2-Methylbut-2-enoyl-CoA + H2O (R04204, EC 4.2.1.17). Catalysed by enoyl-CoA hydratase: fadB, Atu3505; 3-hydroxyacyl-CoA dehydrogenase / enoyl-CoA hydratase / 3-hydroxybutyryl-CoA epimerase: fadB.
2-Octaprenyl-6-methoxy-1,4-benzoquinone <=> 2-Octaprenyl-3-methyl-6-methoxy-1,4-benzoquinone. 2-Octaprenyl-6-methoxy-1,4-benzoquinone + S-Adenosyl-L-methionine <=> 2-Octaprenyl-3-methyl-6-methoxy-1,4-benzoquinone + S-Adenosyl-L-homocysteine (R04990). Catalysed by demethylmenaquinone methyltransferase / 2-methoxy-6-polyprenyl-1,4-benzoquinol methylase: ubiE.
2-Octaprenyl-3-methyl-5-hydroxy-6-methoxy-1,4-benzoquinone <=> Ubiquinone-8. 2-Octaprenyl-3-methyl-5-hydroxy-6-methoxy-1,4-benzoquinone + S-Adenosyl-L-methionine <=> Ubiquinone-8 + S-Adenosyl-L-homocysteine (R05614, EC 2.1.1.64). Catalysed by 2-polyprenyl-6-hydroxyphenyl methylase / 3-demethylubiquinone-9 3-methyltransferase: ubiG.
dTDP-6-deoxy-beta-L-talose <=> dTDP-L-rhamnose (R10279, EC 5.1.3.25). Catalysed by dTDP-L-rhamnose 4-epimerase: Atu4610.
meso-2,3-Butanediol <=> (S)-Acetoin. meso-2,3-Butanediol + NAD+ <=> (S)-Acetoin + NADH + H+ (R10504, EC 1.1.1.-). Catalysed by (R,R)-butanediol dehydrogenase / meso-butanediol dehydrogenase / diacetyl reductase: Atu2053, Atu4740.
meso-2,3-Butanediol <=> (R)-Acetoin. meso-2,3-Butanediol + NAD+ <=> (R)-Acetoin + NADH + H+ (R10505, EC 1.1.1.-). Catalysed by meso-butanediol dehydrogenase / (S,S)-butanediol dehydrogenase / diacetyl reductase: Atu1905.
Very-long-chain acyl-CoA <=> Very-long-chain alpha-carboxyacyl-CoA. ATP + Very-long-chain acyl-CoA + HCO3- <=> ADP + Orthophosphate + Very-long-chain alpha-carboxyacyl-CoA (R13256, EC 6.4.1.-). Catalysed by acetyl-CoA/propionyl-CoA/long-chain acyl-CoA carboxylase, biotin carboxylase, biotin carboxyl carrier protein: Atu3913.
UDP-glucose <=> D-Glucose 1-phosphate. UTP + D-Glucose 1-phosphate <=> Diphosphate + UDP-glucose (R00289, EC 2.7.7.9). Catalysed by UTP--glucose-1-phosphate uridylyltransferase: galU (Atu3778), exoN (Atu4050).
D-Fructose <=> D-Fructose 6-phosphate. ATP + D-Fructose <=> ADP + D-Fructose 6-phosphate (R00760, EC 2.7.1.4). Catalysed by fructokinase: scrK (Atu0401).
Sucrose <=> D-Fructose. Sucrose + H2O <=> D-Fructose + D-Glucose (R00801, EC 3.2.1.20, 3.2.1.26). Catalysed by alpha-glucosidase: aglA (Atu0594), aglA (Atu2295); beta-fructofuranosidase: cscA (Atu0944).
(S)-3-Methyl-2-oxopentanoic acid + Enzyme N6-(lipoyl)lysine <=> [Dihydrolipoyllysine-residue (2-methylpropanoyl)transferase] S-(2-methylbutanoyl)dihydrolipoyllysine + CO2 (R04225, EC 1.2.4.4). Catalysed by 2-oxoisovalerate dehydrogenase E1 component subunit alpha: bkdA1 (Atu3473); 2-oxoisovalerate dehydrogenase E1 component subunit beta: bkdA2 (Atu3472).
Prephytoene diphosphate <=> all-trans-Phytoene + Diphosphate (R07270, EC 2.5.1.32). Catalysed by 15-cis-phytoene synthase: crtB.
Enzyme N6-(dihydrolipoyl)lysine + NAD+ <=> Enzyme N6-(lipoyl)lysine + NADH + H+ (R07618, EC 1.8.1.4). Catalysed by dihydrolipoyl dehydrogenase: lpdA.

## Other genes on the map
Atu3768: homospermidine synthase [K00808; EC 2.5.1.44]
ppdK (Atu0803): pyruvate,orthophosphate dikinase [K01006; EC 2.7.9.1]
plsX (Atu1178): fatty acid/phospholipid synthesis protein [K03621; EC 2.3.1.274]
Atu4396: conserved hypothetical protein [K24843]

## Modules complete in this genome
Valine/isoleucine biosynthesis, pyruvate => valine / 2-oxobutanoate => isoleucine (M00019)
Cysteine biosynthesis, serine => cysteine (M00021)
Shikimate pathway, phosphoenolpyruvate + erythrose-4P => chorismate (M00022)
Tryptophan biosynthesis, chorismate => tryptophan (M00023)
Histidine biosynthesis, PRPP => histidine (M00026)
Glyoxylate cycle (M00012)
Threonine biosynthesis, aspartate => homoserine => threonine (M00018)
Leucine biosynthesis, 2-oxoisovalerate => 2-oxoisocaproate (M00432)
dTDP-L-Rha biosynthesis, Glc-1P => dTDP-L-Rha (M00793)
